Pathway: Carbon fixation pathways in prokaryotes - Achromobacter sp. ES-001
KEGG pathway acha00720
Organism: Achromobacter sp. ES-001 (Prokaryotes > Bacteria > Betaproteobacteria > Achromobacter)
The steps and any description are KEGG's general ones. This genome's genes are matched to them by orthology.
Class: Metabolism > Energy metabolism

Carbon fixation is an important pathway for autotrophs living in various environments. Plants and cyanobacteria fix CO2 as organic compounds using solar energy mainly by the reductive pentose phosphate cycle (also called Calvin cycle, Calvin-Benson cycle, or Calvin-Benson-Bassham cycle). There are, at least, five additional carbon fixation pathways known to exist in autotrophic bacteria and archaea, which differ in reducing compounds, energy source, and oxygen sensitivity of enzymes. (i) The reductive citric acid cycle (Arnon-Buchanan cycle) is found in microaerophiles and anaerobes, such as green sulfur bacteria. In one complete turn of this cycle, four molecules of CO2 are fixed by the enzymes that are sensitive to oxygen, resulting in the production of one molecule of oxaloacetate, which is itself an intermediate of the cycle. (ii) The reductive acetyl-CoA pathway (Wood-Ljungdahl pathway) is found in strictly anaerobic bacteria and archaea (Proteobacteria, Planctomycetes, Spirochaetes, and Euryarchaeota), some of which are methane-forming. A bifunctional enzyme, carbon monoxide dehydrogenase/acetyl-CoA synthase, catalyzes the reactions from CO2 to CO and from CO2 to a methyl group, and then to generate acetyl-CoA. (iii) The 3-hydroxypropionate bicycle is found in some green non-sulphur bacteria of the family Chloroflexaceae. In one complete turn of this bicycle, three molecules of bicarbonate are converted into one molecule of pyruvate. In addition, this bicycle provides the secondary benefit of useful intermediates for biosynthesis: acetyl-CoA, glyoxylate, and succinyl-CoA. (iv) The hydroxypropionate-hydroxybutyrate cycle is found in aerobic Crenarchaeota, Acidianus, Metallosphaera, and Sulfolobales. Some of the intermediates and the carboxylation reactions are the same as in the 3-hydroxypropionate bicycle. One complete turn of this cycle generates two molecules of acetyl-CoA, one of which is reutilized in the the cycle and the other is removed for cell material biosynthesis. (v) The dicarboxylate-hydroxybutyrate cycle was named after its intermediates: succinate (a kind of dicarboxylate) and hydroxybutyrate. This cycle has been found only in Ignicoccus hospitals, a strictly anaerobic hyperthermophilic archaea. Recent genome study suggests that this cycle may exist in Desulfurococcales (to which Ignicoccus belongs) and Thermoproteales (a taxon close to the origin of archaea). The first half of the cycle, from acetyl-CoA to succinate-CoA, corresponds to the reductive citric acid cycle and the latter half of the cycle, from succinate-CoA to two molecules of acetyl-CoA, corresponds to the hydroxypropionate-hydroxybutyrate cycle.

Phosphate acetyltransferase-acetate kinase pathway, acetyl-CoA => acetate (module M00579, complete in this genome):
1. Acetyl-CoA <=> Acetyl phosphate. Acetyl-CoA + Orthophosphate <=> CoA + Acetyl phosphate (R00230, EC 2.3.1.8). Catalysed by phosphate acetyltransferase: KYT87_11845, KYT87_22845.
2. Acetyl phosphate <=> Acetate. ATP + Acetate <=> ADP + Acetyl phosphate (R00315, EC 2.7.2.1). Catalysed by acetate kinase: KYT87_22850.

Reductive citrate cycle (Arnon-Buchanan cycle) (module M00173, partly present):
1. Acetyl-CoA => Pyruvate. Reaction R01196 or R10866. No gene is listed for this step.
2. Pyruvate => Phosphoenolpyruvate. ATP + Pyruvate + H2O <=> AMP + Phosphoenolpyruvate + Orthophosphate (R00199, EC 2.7.9.2). Catalysed by pyruvate, water dikinase: ppsA (KYT87_11605).
3. Phosphoenolpyruvate => Oxaloacetate. Orthophosphate + Oxaloacetate <=> H2O + Phosphoenolpyruvate + CO2 (R00345, EC 4.1.1.31). Catalysed by phosphoenolpyruvate carboxylase: ppc (KYT87_26845).
4. Oxaloacetate => (S)-Malate. (S)-Malate + NAD+ <=> Oxaloacetate + NADH + H+ (R00342, EC 1.1.1.37). Catalysed by malate dehydrogenase: KYT87_06905.
5. (S)-Malate <=> Fumarate. (S)-Malate <=> Fumarate + H2O (R01082, EC 4.2.1.2). Catalysed by fumarate hydratase, class I: KYT87_03930; fumarate hydratase, class II: fumC (KYT87_04090).
6. Fumarate <=> Succinate. Quinone + Succinate <=> Hydroquinone + Fumarate (R02164, EC 1.3.5.1). Catalysed by succinate dehydrogenase flavoprotein subunit: sdhA (KYT87_06925); succinate dehydrogenase iron-sulfur subunit: KYT87_06930; succinate dehydrogenase cytochrome b subunit: sdhC (KYT87_06915); succinate dehydrogenase membrane anchor subunit: sdhD (KYT87_06920).
7. Succinate => Succinyl-CoA. ATP + Succinate + CoA <=> ADP + Orthophosphate + Succinyl-CoA (R00405, EC 6.2.1.5). Catalysed by succinyl-CoA synthetase alpha subunit: sucD (KYT87_08005); succinyl-CoA synthetase beta subunit: sucC (KYT87_08000).
8. Succinyl-CoA => 2-Oxoglutarate. Reaction R01197. No gene is listed for this step.
9. 2-Oxoglutarate => Isocitrate. Isocitrate + NADP+ <=> 2-Oxoglutarate + CO2 + NADPH + H+ (R00267, EC 1.1.1.42). Catalysed by isocitrate dehydrogenase: icd (KYT87_05465), KYT87_14950.
10. Isocitrate => cis-Aconitate. Isocitrate <=> cis-Aconitate + H2O (R01900, EC 4.2.1.3). Catalysed by aconitate hydratase 2 / 2-methylisocitrate dehydratase: acnB (KYT87_18610); aconitate hydratase A / 2-methylisocitrate dehydratase: acnA (KYT87_18635), acnA (KYT87_23695).
11. cis-Aconitate => Citrate. Citrate <=> cis-Aconitate + H2O (R01325, EC 4.2.1.3). Catalysed by aconitate hydratase 2 / 2-methylisocitrate dehydratase: acnB; aconitate hydratase A / 2-methylisocitrate dehydratase: acnA.
12. Citrate => (3S)-Citryl-CoA. Reaction R01322. No gene is listed for this step.
13. (3S)-Citryl-CoA => Oxaloacetate + Acetyl-CoA. Reaction R00354. No gene is listed for this step.

Further reactions:
- Acetyl-CoA => Malonyl-CoA. ATP + Acetyl-CoA + HCO3- <=> ADP + Orthophosphate + Malonyl-CoA (R00742, EC 6.4.1.2). Catalysed by acetyl-CoA carboxylase, biotin carboxylase subunit: accC (KYT87_02650), KYT87_16545; acetyl-CoA carboxylase carboxyl transferase subunit alpha: KYT87_19160; acetyl-CoA carboxylase carboxyl transferase subunit beta: accD (KYT87_06455); acetyl-CoA carboxylase biotin carboxyl carrier protein: accB (KYT87_02645), KYT87_16540.
- 3-Hydroxypropionyl-CoA => Propenoyl-CoA. 3-Hydroxypropionyl-CoA <=> Propenoyl-CoA + H2O (R03045, EC 4.2.1.116). Catalysed by 3-hydroxypropionyl-coenzyme A dehydratase: KYT87_15855.
- 2-Methylfumaryl-CoA <=> 3-Methylfumaryl-CoA (R09283, EC 5.4.1.3). Catalysed by 2-methylfumaryl-CoA isomerase: KYT87_15845.
- Acetoacetyl-CoA => Acetyl-CoA. 2 Acetyl-CoA <=> CoA + Acetoacetyl-CoA (R00238, EC 2.3.1.9). Catalysed by acetyl-CoA C-acetyltransferase: KYT87_00515, KYT87_15850, KYT87_18555, KYT87_18945.
- 10-Formyltetrahydrofolate => 5,10-Methenyltetrahydrofolate. 5,10-Methenyltetrahydrofolate + H2O <=> 10-Formyltetrahydrofolate + H+ (R01655, EC 3.5.4.9). Catalysed by methylenetetrahydrofolate dehydrogenase (NADP+) / methenyltetrahydrofolate cyclohydrolase: folD (KYT87_11025).
- 5,10-Methenyltetrahydrofolate => 5,10-Methylenetetrahydrofolate. 5,10-Methylenetetrahydrofolate + NADP+ <=> 5,10-Methenyltetrahydrofolate + NADPH (R01220, EC 1.5.1.5). Catalysed by methylenetetrahydrofolate dehydrogenase (NADP+) / methenyltetrahydrofolate cyclohydrolase: folD.
- 5,10-Methylenetetrahydrofolate => 5-Methyltetrahydrofolate. 5-Methyltetrahydrofolate + NAD+ <=> 5,10-Methylenetetrahydrofolate + NADH + H+ (R07168, EC 1.5.1.54). Catalysed by methylenetetrahydrofolate reductase (NADH): metF (KYT87_28440).
- Acetate => Acetyl-CoA. ATP + Acetate + CoA <=> AMP + Diphosphate + Acetyl-CoA (R00235, EC 6.2.1.1). Catalysed by acetyl-CoA synthetase: acs (KYT87_06690), KYT87_10390, acs (KYT87_22405), KYT87_25845.

Modules complete in this genome:
- Phosphate acetyltransferase-acetate kinase pathway, acetyl-CoA => acetate (M00579)
